Naphthalene degradation - Halomonas sp. DN3
KEGG pathway hadn00626
Organism: Halomonas sp. DN3 (Prokaryotes > Bacteria > other Gammaproteobacteria > Halomonas)
Derived from the reference map by orthology, which does not show that the pathway is active here.
Only part of this genome's gene assignments is listed here.
Class: Metabolism > Xenobiotics biodegradation and metabolism

Reactions:
1-Hydroxymethylnaphthalene => 1-Naphthaldehyde. 1-Hydroxymethylnaphthalene + NAD+ <=> 1-Naphthaldehyde + NADH + H+ (R06917, EC 1.1.1.1). Catalysed by acetaldehyde dehydrogenase / alcohol dehydrogenase: adhE (NKF27_02195); alcohol dehydrogenase, propanol-preferring: adhP (NKF27_15660).
(2-Naphthyl)methanol => 2-Naphthaldehyde. (2-Naphthyl)methanol + NAD+ <=> 2-Naphthaldehyde + NADH + H+ (R06927, EC 1.1.1.1). Catalysed by acetaldehyde dehydrogenase / alcohol dehydrogenase: adhE; alcohol dehydrogenase, propanol-preferring: adhP.
